One subsystem of Pseudomonas_aeruginosa_KBase_DEMETER (hzauzqy/Exogenous-Nutrients), a genome-scale metabolic model of Pseudomonas aeruginosa: 7 reactions and 14 genes.

1. N-acetylglutamate synthase, EC 2.3.1.1
   Acetyl-CoA + L-glutamate => N-acetyl-L-glutamate(2-) + Coenzyme A + proton  (cytosol)
   Genes: Pseudomonas_paraeruginosa_ATCC_9027.fna_assembly.RAST.CDS.5988 or Pseudomonas_paraeruginosa_ATCC_9027.fna_assembly.RAST.CDS.3466 or Pseudomonas_paraeruginosa_ATCC_9027.fna_assembly.RAST.CDS.903 or Pseudomonas_paraeruginosa_ATCC_9027.fna_assembly.RAST.CDS.1950 or Pseudomonas_paraeruginosa_ATCC_9027.fna_assembly.RAST.CDS.3699 or Pseudomonas_paraeruginosa_ATCC_9027.fna_assembly.RAST.CDS.1752

2. Acetylornithine deacetylase, reversible
   N(2)-acetyl-L-ornithine + Water <=> Acetate + Ornithine  (cytosol)
   Genes: Pseudomonas_paraeruginosa_ATCC_9027.fna_assembly.RAST.CDS.901

3. ornithine carbamoyltransferase, EC 2.1.3.3
   Carbamoyl phosphate + Ornithine <=> L-citrulline + proton + hydrogenphosphate  (cytosol)
   Genes: Pseudomonas_paraeruginosa_ATCC_9027.fna_assembly.RAST.CDS.4567 or Pseudomonas_paraeruginosa_ATCC_9027.fna_assembly.RAST.CDS.936

4. Ornithine Decarboxylase, EC 4.1.1.17
   proton + Ornithine => Carbon dioxide + Putrescine  (cytosol)
   Genes: Pseudomonas_paraeruginosa_ATCC_9027.fna_assembly.RAST.CDS.5869

5. Spermidine Synthase, EC 2.5.1.16
   S-Adenosylmethioninamine + Putrescine => 5-Methylthioadenosine + proton + Spermidine  (cytosol)
   Genes: Pseudomonas_paraeruginosa_ATCC_9027.fna_assembly.RAST.CDS.2325 or Pseudomonas_paraeruginosa_ATCC_9027.fna_assembly.RAST.CDS.2589 or Pseudomonas_paraeruginosa_ATCC_9027.fna_assembly.RAST.CDS.3849

6. N-acetyl-g-glutamyl-phosphate reductase, EC 1.2.1.38
   2-acetamido-5-oxopentanoate + Nicotinamide adenine dinucleotide phosphate + hydrogenphosphate <=> N-acetyl-L-gamma-glutamyl phosphate(3-) + proton + Nicotinamide adenine dinucleotide phosphate - reduced  (cytosol)
   Genes: Pseudomonas_paraeruginosa_ATCC_9027.fna_assembly.RAST.CDS.5543

7. L-Glutamate 5-Semialdehyde Dehydratase (Spontaneous)
   L-Glutamate 5-semialdehyde => 1-Pyrroline-5-carboxylate + Water + proton  (cytosol)

Genes: Pseudomonas_paraeruginosa_ATCC_9027.fna_assembly.RAST.CDS.5988, Pseudomonas_paraeruginosa_ATCC_9027.fna_assembly.RAST.CDS.3466, Pseudomonas_paraeruginosa_ATCC_9027.fna_assembly.RAST.CDS.903, Pseudomonas_paraeruginosa_ATCC_9027.fna_assembly.RAST.CDS.1950, Pseudomonas_paraeruginosa_ATCC_9027.fna_assembly.RAST.CDS.3699, Pseudomonas_paraeruginosa_ATCC_9027.fna_assembly.RAST.CDS.1752, Pseudomonas_paraeruginosa_ATCC_9027.fna_assembly.RAST.CDS.901, Pseudomonas_paraeruginosa_ATCC_9027.fna_assembly.RAST.CDS.5543, Pseudomonas_paraeruginosa_ATCC_9027.fna_assembly.RAST.CDS.4567, Pseudomonas_paraeruginosa_ATCC_9027.fna_assembly.RAST.CDS.936, Pseudomonas_paraeruginosa_ATCC_9027.fna_assembly.RAST.CDS.5869, Pseudomonas_paraeruginosa_ATCC_9027.fna_assembly.RAST.CDS.2325, Pseudomonas_paraeruginosa_ATCC_9027.fna_assembly.RAST.CDS.2589, Pseudomonas_paraeruginosa_ATCC_9027.fna_assembly.RAST.CDS.3849

Subsystem: Urea cycle